One subsystem of Model Exported from COBRA Toolbox (emilpaulitz/PCM), a genome-scale metabolic model of an organism or community that the file does not name: 4 reactions and 13 genes.

1. (S)-malate:NAD+ oxidoreductase, EC 1.1.1.37
   NAD+ + Malate <=> NADH + Oxaloacetate + H+, proton  (chloroplast)
   Genes: LOC117904394 or LOC117930858

2. acetyl-CoA:oxaloacetate C-acetyltransferase (thioester-hydrolysing), EC 2.3.3.1, 2.3.3.3, 2.3.3.5, 2.3.3.16
   H2O, water + [FA0705] CoA 2:0 [Acetyl coenzyme A] + Oxaloacetate => CoA + H+, proton + Citrate  (chloroplast)
   Genes: lcl_NC_048443.1_prot_XP_034704625.1_42

3. citrate hydro-lyase (cis-aconitate-forming), EC 4.2.1.3
   Citrate <=> H2O, water + cis-Aconitate  (chloroplast)
   Genes: LOC117908908 or LOC117926812 or lcl_NC_048434.1_prot_XP_034684539.1_1808 or lcl_NC_048442.1_prot_XP_034701992.1_1103 or lcl_NC_048449.1_prot_XP_034678632.1_756 or lcl_NC_048449.1_prot_XP_034678633.1_757

4. 2-oxoglutarate:NAD+ 2-oxidoreductase (CoA-succinylating);, EC 1.2.1.105
   NAD+ + CoA + alpha-Ketoglutarate, 2-Oxoglutarate => NADH + CO2, carbon dioxide + H+, proton + Succinyl-CoA  (chloroplast)
   Genes: lcl_NC_048435.1_prot_XP_034686260.1_123 or lcl_NC_048444.1_prot_XP_034706120.1_2336 or lcl_NC_048444.1_prot_XP_034706121.1_2337 or lcl_NC_048444.1_prot_XP_034706122.1_2338
   Note: Evidence and GPR from Uniprot or BRENDA

Subsystem: MetaCyc:TCA cycle II (plants and fungi)